Cardiolipin Biosynthesis CL(i-12:0/i-12:0/a-13:0/25:0) (SMP0376024)

Organism: Homo sapiens
Category: Metabolite Pathway / Metabolic

Reactions among these elements
1. Dihydroxyacetone phosphate + NADH => Glycerol 3-phosphate + NAD; catalysed by Glycerol-3-phosphate dehydrogenase [NAD(+)], cytoplasmic (GPD1)
2. Isododecanoyl-CoA + Glycerol 3-phosphate => Coenzyme A + LysoPA(i-12:0/0:0); catalysed by Glycerol-3-phosphate acyltransferase (GPAM)
3. LysoPA(i-12:0/0:0) + Isododecanoyl-CoA => PA(i-12:0/i-12:0) + Coenzyme A; catalysed by 1-Acyl-sn-glycerol-3-phosphate acyltransferase epsilon (AGPAT5)
4. Cytidine triphosphate + PA(i-12:0/i-12:0) => Pyrophosphate + CDP-DG(i-12:0/i-12:0); catalysed by Phosphatidate cytidylyltransferase 2 (CDS2)
5. CDP-DG(i-12:0/i-12:0) + Glycerol 3-phosphate => PGP(i-12:0/i-12:0) + Cytidine monophosphate; catalysed by CDP-diacylglycerol--glycerol-3-phosphate 3-phosphatidyltransferase, mitochondrial (PGS1)

Proteins
Glycerol-3-phosphate dehydrogenase [NAD(+)], cytoplasmic (GPD1, P21695); 1-Acyl-sn-glycerol-3-phosphate acyltransferase epsilon (AGPAT5, Q9NUQ2); Phosphatidate cytidylyltransferase 2 (CDS2, O95674); CDP-diacylglycerol--glycerol-3-phosphate 3-phosphatidyltransferase, mitochondrial (PGS1, Q32NB8); Phosphatidylglycerophosphatase and protein-tyrosine phosphatase 1 (PTPMT1, Q8WUK0); Cardiolipin synthase (CRLS1, Q9UJA2); Glycerol-3-phosphate acyltransferase

Genes in the diagram
GPAM

Metabolites
CDP-DG(i-12:0/i-12:0); Coenzyme A; Cytidine monophosphate; Cytidine triphosphate; Dihydroxyacetone phosphate; Glycerol 3-phosphate; Hydrogen Ion; Isododecanoyl-CoA; LysoPA(i-12:0/0:0); NAD; NADH; PA(i-12:0/i-12:0); PG(16:0/16:0); PGP(i-12:0/i-12:0); Phosphate; Pyrophosphate; Water

Description
Cardiolipin (CL) is an important component of the inner mitochondrial membrane where it constitutes about 20% of the total lipid composition. It is essential for the optimal function of numerous enzymes that are involved in mitochondrial energy metabolism (Wikipedia). Cardiolipin biosynthesis occurs mainly in the mitochondria, but there also exists an alternative synthesis route for CDP-diacylglycerol that takes place in the endoplasmic reticulum. This second route may supplement this pathway. All membrane-localized enzymes are coloured dark green in the image. First, dihydroxyacetone phosphate (or glycerone phosphate) from glycolysis is used by the cytosolic enzyme glycerol-3-phosphate dehydrogenase [NAD(+)] to synthesize sn-glycerol 3-phosphate. Second, the mitochondrial outer membrane enzyme glycerol-3-phosphate acyltransferase esterifies an acyl-group to the sn-1 position of sn-glycerol 3-phosphate to form 1-acyl-sn-glycerol 3-phosphate (lysophosphatidic acid or LPA). Third, the enzyme 1-acyl-sn-glycerol-3-phosphate acyltransferase converts LPA into phosphatidic acid (PA or 1,2-diacyl-sn-glycerol 3-phosphate) by esterifying an acyl-group to the sn-2 position of the glycerol backbone. PA is then transferred to the inner mitochondrial membrane to continue cardiolipin synthesis. Fourth, magnesium-dependent phosphatidate cytidylyltransferase catalyzes the conversion of PA into CDP-diacylglycerol. Fifth, CDP-diacylglycerol--glycerol-3-phosphate 3-phosphatidyltransferase synthesizes phosphatidylglycerophosphate (PGP). Sixth, phosphatidylglycerophosphatase and protein-tyrosine phosphatase dephosphorylates PGP to form phosphatidylglycerol (PG). Last, cardiolipin synthase catalyzes the synthesis of cardiolipin by transferring a phosphatidyl group from a second CDP-diacylglycerol to PG. It requires a divalent metal cation cofactor.

References
PMID 16678169, PMID 21173190, PMID 22409430, PMID 16460752, PMID 24549054, PMID 7772607, PMID 14702039, PMID 17974005